Unassigned in Escherichia coli STEC H 1 8
Subsystem of AGORA2 Escherichia coli STEC H 1 8, a genome-scale metabolic model of Escherichia coli STEC H 1 8, version 2.01. It holds 5 reactions and 4 genes.

1. Propanoate:CoA ligase (AMP-forming) irreversible (r0318i)
   ATP + H+ + Propionate => Propinol adenylate + Diphosphate  (cytosol)
   Genes: ECSTECH18_RS15375

2. Propinol Adenylate:Coa Ligase (AMP-Forming) Ec:6.2.1.17 Ec:6.2.1.1 (r0220)
   Propinol adenylate + CoA <=> AMP + H+ + Propanoyl-CoA  (cytosol)
   Genes: ECSTECH18_RS15375
   MetaNetX MNXR5630

3. ATP:(R)-Glycerate 3-Phosphotransferase Ec:2.7.1.31 (r0339)
   ATP + D-glycerate => 3-Phospho-D-glycerate + ADP + H+  (cytosol)
   Genes: ECSTECH18_RS24875
   MetaNetX MNXR2756

4. Isocitrate:NADP+ Oxidoreductase (Decarboxylating) Ec:1.1.1.42 (r0422)
   Isocitrate + NADP+ <=> oxalatosuccinate(3-) + H+ + NADPH  (cytosol)
   Genes: ECSTECH18_RS01940 or ECSTECH18_RS02225
   KEGG R01899; MetaNetX MNXR105340

5. Oxalosuccinate:NADP+ Oxidoreductase (Decarboxylating) Ec:1.1.1.42 (r0082)
   oxalatosuccinate(3-) + H+ => 2-Oxoglutarate + CO2  (cytosol)
   Genes: ECSTECH18_RS02225 or ECSTECH18_RS01940
   KEGG R00268; MetaNetX MNXR105305

Genes: ECSTECH18_RS02225, ECSTECH18_RS01940, ECSTECH18_RS15375, ECSTECH18_RS24875